AGORA2 Escherichia coli PA33: genome-scale metabolic model of Escherichia coli PA33 (version 2.01)
AGORA2 reconstructs the metabolism of human-associated microbes: drafts from KBase/ModelSEED refined with the DEMETER pipeline (Heinken et al. 2023, PMID 36658342).

The model has 3144 reactions, 2579 metabolites and 899 genes. Metabolites by compartment: cytosol 1483, extracellular space 548, periplasm 548.

Subsystems (reactions, genes):
- Transport, periplasmatic: 1129, 0
- Exchange/demand reaction: 570, 105
- Glycerophospholipid metabolism: 190, 31
- Drug metabolism: 184, 4
- Fatty acid synthesis: 126, 10
- Nucleotide interconversion: 77, 47
- Arginine and proline metabolism: 36, 36
- Cell wall biosynthesis: 36, 22
- Reactions with no subsystem: 36, 14
- Glycolysis/gluconeogenesis: 33, 42
- Lipopolysaccharide biosynthesis: 30, 22
- Valine, leucine, and isoleucine metabolism: 29, 28
- Ubiquinone and other terpenoid-quinone biosynthesis: 27, 17
- Phenylalanine metabolism: 25, 24
- Pentose phosphate pathway: 25, 19
- Pyruvate metabolism: 24, 34
- Folate metabolism: 24, 19
- Citric acid cycle: 23, 31
- Pyrimidine synthesis: 23, 17
- Methionine and cysteine metabolism: 20, 22
- Vitamin B12 metabolism: 20, 13
- Starch and sucrose metabolism: 20, 14
- Glycine, serine, alanine, and threonine metabolism: 20, 23
- Fructose and mannose metabolism: 19, 22
- Peptide metabolism: 18, 9
- NAD metabolism: 18, 16
- Biotin metabolism: 17, 9
- Terpenoid backbone biosynthesis: 16, 9
- Lysine metabolism: 15, 12
- Vitamin B6 metabolism: 14, 15
- Purine catabolism: 14, 15
- Pentose and glucuronate interconversions: 14, 15
- Thiamine metabolism: 14, 14
- Vitamin B2 metabolism: 14, 13
- Aminosugar metabolism: 13, 13
- Purine synthesis: 13, 11
- Histidine metabolism: 13, 10
- Glyoxylate and dicarboxylate metabolism: 13, 20
- CoA synthesis: 12, 11
- Pyrimidine catabolism: 12, 7
- Propanoate metabolism: 11, 12
- Tryptophan metabolism: 11, 12
- Glutamate metabolism: 10, 15
- Fatty acid oxidation: 10, 10
- Alanine and aspartate metabolism: 10, 12
- Heme synthesis: 9, 8
- Butanoate metabolism: 8, 7
- Glutathione metabolism: 8, 14
- Galactose metabolism: 8, 9
- Urea cycle: 7, 10
- Sulfur metabolism: 7, 9
- Ascorbate and aldarate metabolism: 6, 4
- Nitrogen metabolism: 6, 3
- Tyrosine metabolism: 5, 6
- Unassigned: 5, 3
- Nucleotide salvage pathway: 4, 4
- Others: 4, 4
- Cholesterol metabolism: 4, 3
- Bile acid metabolism: 3, 0
- Tetrahydrobiopterin metabolism: 3, 2
- Plant polysaccharide degradation: 3, 1
- Inositol phosphate metabolism: 3, 1
- ROS detoxification: 3, 8
- Aminobenzoate degradation: 2, 2
- Beta-alanine metabolism: 2, 2
- Biosynthesis of siderophore group nonribosomal peptides: 2, 2
- Nucleotide sugar metabolism: 2, 2
- tRNA Charging: 2, 2
- Carbon fixation pathways in prokaryotes: 1, 2
- Benzoate degradation: 1, 0
- Transport, extracellular: 1, 0
- Heparan sulfate degradation: 1, 2
- Miscellaneous: 1, 2
- Squalene and cholesterol synthesis: 1, 1
- Oxidative phosphorylation: 1, 1
- Lipoate metabolism: 1, 1
- Selenoamino acid metabolism: 1, 1
- Naphthalene degradation: 1, 1